One subsystem of EMBL GEMs Rubrobacter xylanophilus DSM 9941, a genome-scale metabolic model of Rubrobacter xylanophilus DSM 9941: 94 reactions and 40 genes.
The model file names no subsystems; reactions are grouped by the subsystem or pathway that their identifiers have in BiGG, VMH, KEGG or MetaCyc, so a group may be only a fragment of its pathway.

1. 3-oxoacyl-[acyl-carrier-protein] reductase (n-C4:0), EC 1.1.1.100
   Acetoacetyl-ACP + H+ + NADPH <=> (3R)-3-Hydroxyacyl-[acyl-carrier protein] + NADP+  (cytosol)
   Genes: WP_011563523.1 or WP_011564361.1 or WP_011565277.1

2. 3-hydroxyacyl-[acyl-carrier-protein] dehydratase (n-C4:0), EC 4.2.1.58
   (3R)-3-Hydroxyacyl-[acyl-carrier protein] => But-2-enoyl-[acyl-carrier protein] + H2O  (cytosol)

3. Enoyl-[acyl-carrier-protein] reductase (NADH) (n-C4:0), EC 2.3.1.-
   But-2-enoyl-[acyl-carrier protein] + H+ + NADH => Butyryl-ACP (n-C4:0ACP) + NAD+  (cytosol)

4. 3-oxoacyl-[acyl-carrier-protein] synthase (n-C6:0), EC 2.3.1.86
   Butyryl-ACP (n-C4:0ACP) + H+ + Malonyl-[acyl-carrier protein] => 3-Oxohexanoyl-[acyl-carrier protein] + Acyl carrier protein + CO2  (cytosol)
   Genes: WP_011564065.1 or WP_011564358.1 or WP_011564363.1

5. 3-oxoacyl-[acyl-carrier-protein] reductase (n-C6:0), EC 2.3.1.86
   3-Oxohexanoyl-[acyl-carrier protein] + H+ + NADPH <=> (R)-3-Hydroxyhexanoyl-[acyl-carrier protein] + NADP+  (cytosol)
   Genes: WP_011563523.1 or WP_011564361.1 or WP_011565277.1

6. 3-hydroxyacyl-[acyl-carrier-protein] dehydratase (n-C6:0), EC 4.2.1.59
   (R)-3-Hydroxyhexanoyl-[acyl-carrier protein] => H2O + Trans-Hex-2-enoyl-[acyl-carrier protein]  (cytosol)

7. Enoyl-[acyl-carrier-protein] reductase (NADH) (n-C6:0), EC 2.3.1.-
   H+ + NADH + Trans-Hex-2-enoyl-[acyl-carrier protein] => Hexanoyl-ACP (n-C6:0ACP) + NAD+  (cytosol)

8. 3-oxoacyl-[acyl-carrier-protein] synthase (n-C8:0), EC 2.3.1.86
   H+ + Hexanoyl-ACP (n-C6:0ACP) + Malonyl-[acyl-carrier protein] => 3-Oxooctanoyl-[acyl-carrier protein] + Acyl carrier protein + CO2  (cytosol)
   Genes: WP_011564065.1 or WP_011564358.1 or WP_011564363.1

9. 3-oxoacyl-[acyl-carrier-protein] reductase (n-C8:0), EC 2.3.1.86
   3-Oxooctanoyl-[acyl-carrier protein] + H+ + NADPH <=> (R)-3-Hydroxyoctanoyl-[acyl-carrier protein] + NADP+  (cytosol)
   Genes: WP_011563523.1 or WP_011564361.1 or WP_011565277.1

10. 3-hydroxyacyl-[acyl-carrier-protein] dehydratase (n-C8:0), EC 4.2.1.59
   (R)-3-Hydroxyoctanoyl-[acyl-carrier protein] => H2O + Trans-Oct-2-enoyl-[acyl-carrier protein]  (cytosol)

11. Enoyl-[acyl-carrier-protein] reductase (NADPH) (n-C8:0), EC 2.3.1.86
   H+ + NADPH + Trans-Oct-2-enoyl-[acyl-carrier protein] => NADP+ + Octanoyl-ACP (n-C8:0ACP)  (cytosol)

12. 3-oxoacyl-[acyl-carrier-protein] synthase (n-C10:0), EC 2.3.1.86
   H+ + Malonyl-[acyl-carrier protein] + Octanoyl-ACP (n-C8:0ACP) => 3-Oxodecanoyl-[acyl-carrier protein] + Acyl carrier protein + CO2  (cytosol)
   Genes: WP_011564065.1 or WP_011564358.1 or WP_011564363.1

13. 3-oxoacyl-[acyl-carrier-protein] reductase (n-C10:0), EC 2.3.1.86
   3-Oxodecanoyl-[acyl-carrier protein] + H+ + NADPH <=> (R)-3-Hydroxydecanoyl-[acyl-carrier protein] + NADP+  (cytosol)
   Genes: WP_011563523.1 or WP_011564361.1 or WP_011565277.1

14. 3-hydroxyacyl-[acyl-carrier-protein] dehydratase (n-C10:0), EC 4.2.1.59
   (R)-3-Hydroxydecanoyl-[acyl-carrier protein] => H2O + Trans-Dec-2-enoyl-[acyl-carrier protein]  (cytosol)

15. Trans-2-decenoyl-ACP isomerase
   Trans-Dec-2-enoyl-[acyl-carrier protein] <=> Cis-dec-3-enoyl-[acyl-carrier protein] (n-C10:1)  (cytosol)

16. 3-oxoacyl-[acyl-carrier-protein] synthase (n-C12:1), EC 2.3.1.41
   Cis-dec-3-enoyl-[acyl-carrier protein] (n-C10:1) + H+ + Malonyl-[acyl-carrier protein] => 3-oxo-cis-dodec-5-enoyl-[acyl-carrier protein] + Acyl carrier protein + CO2  (cytosol)
   Genes: WP_011564065.1 or WP_011564358.1 or WP_011564363.1

17. 3-oxoacyl-[acyl-carrier-protein] reductase (n-C12:1), EC 1.1.1.100
   3-oxo-cis-dodec-5-enoyl-[acyl-carrier protein] + H+ + NADPH => (R)-3-hydroxy-cis-dodec-5-enoyl-[acyl-carrier protein] + NADP+  (cytosol)
   Genes: WP_011563523.1 or WP_011564361.1 or WP_011565277.1

18. 3-hydroxyacyl-[acyl-carrier-protein] dehydratase (n-C12:1), EC 4.2.1.61
   (R)-3-hydroxy-cis-dodec-5-enoyl-[acyl-carrier protein] => H2O + Trans-3-cis-5-dodecenoyl-[acyl-carrier protein]  (cytosol)

19. Enoyl-[acyl-carrier-protein] reductase (NADH) (n-C12:1), EC 1.3.1.9
   H+ + NADH + Trans-3-cis-5-dodecenoyl-[acyl-carrier protein] => Cis-dodec-5-enoyl-[acyl-carrier protein] (n-C12:1) + NAD+  (cytosol)

20. 3-oxoacyl-[acyl-carrier-protein] synthase (n-C14:1), EC 2.3.1.41
   Cis-dodec-5-enoyl-[acyl-carrier protein] (n-C12:1) + H+ + Malonyl-[acyl-carrier protein] => 3-oxo-cis-myristol-7-eoyl-[acyl-carrier protein] + Acyl carrier protein + CO2  (cytosol)
   Genes: WP_011564065.1 or WP_011564358.1 or WP_011564363.1

21. 3-oxoacyl-[acyl-carrier-protein] reductase (n-C14:1), EC 1.1.1.100
   3-oxo-cis-myristol-7-eoyl-[acyl-carrier protein] + H+ + NADPH => (R)-3-hydroxy-cis-myristol-7-eoyl-[acyl-carrier protein] + NADP+  (cytosol)
   Genes: WP_011563523.1 or WP_011564361.1 or WP_011565277.1

22. 3-hydroxyacyl-[acyl-carrier-protein] dehydratase (n-C14:1), EC 4.2.1.61
   (R)-3-hydroxy-cis-myristol-7-eoyl-[acyl-carrier protein] => H2O + Trans-3-cis-7-myristoleoyl-[acyl-carrier protein]  (cytosol)

23. Enoyl-[acyl-carrier-protein] reductase (NADH) (n-C14:1), EC 1.3.1.9
   H+ + NADH + Trans-3-cis-7-myristoleoyl-[acyl-carrier protein] => NAD+ + Cis-tetradec-7-enoyl-[acyl-carrier protein] (n-C14:1)  (cytosol)

24. 3-oxoacyl-[acyl-carrier-protein] synthase (n-C16:1), EC 2.3.1.41
   H+ + Malonyl-[acyl-carrier protein] + Cis-tetradec-7-enoyl-[acyl-carrier protein] (n-C14:1) => 3-oxo-cis-palm-9-eoyl-[acyl-carrier protein] + Acyl carrier protein + CO2  (cytosol)
   Genes: WP_011564065.1 or WP_011564358.1 or WP_011564363.1

25. 3-oxoacyl-[acyl-carrier-protein] reductase (n-C16:1), EC 1.1.1.100
   3-oxo-cis-palm-9-eoyl-[acyl-carrier protein] + H+ + NADPH => (R)-3-hydroxy-cis-palm-9-eoyl-[acyl-carrier protein] + NADP+  (cytosol)
   Genes: WP_011563523.1 or WP_011564361.1 or WP_011565277.1

26. 3-hydroxyacyl-[acyl-carrier-protein] dehydratase (n-C16:1), EC 4.2.1.61
   (R)-3-hydroxy-cis-palm-9-eoyl-[acyl-carrier protein] => H2O + Trans-3-cis-9-palmitoleoyl-[acyl-carrier protein]  (cytosol)

27. Enoyl-[acyl-carrier-protein] reductase (NADH) (n-C16:1), EC 1.3.1.9
   H+ + NADH + Trans-3-cis-9-palmitoleoyl-[acyl-carrier protein] => Cis-hexadec-9-enoyl-[acyl-carrier protein] (n-C16:1) + NAD+  (cytosol)

28. 3-oxoacyl-[acyl-carrier-protein] synthase (n-C18:1), EC 2.3.1.179
   H+ + Cis-hexadec-9-enoyl-[acyl-carrier protein] (n-C16:1) + Malonyl-[acyl-carrier protein] => 3-oxo-cis-vacc-11-enoyl-[acyl-carrier protein] + Acyl carrier protein + CO2  (cytosol)
   Genes: WP_011564065.1 or WP_011564358.1 or WP_011564363.1

29. 3-oxoacyl-[acyl-carrier-protein] reductase (n-C18:1), EC 1.1.1.100
   3-oxo-cis-vacc-11-enoyl-[acyl-carrier protein] + H+ + NADPH => (R)-3-hydroxy-cis-vacc-11-enoyl-[acyl-carrier protein] + NADP+  (cytosol)
   Genes: WP_011563523.1 or WP_011564361.1 or WP_011565277.1

30. 3-hydroxyacyl-[acyl-carrier-protein] dehydratase (n-C18:1), EC 4.2.1.61
   (R)-3-hydroxy-cis-vacc-11-enoyl-[acyl-carrier protein] => H2O + Trans-3-cis-11-vacceoyl-[acyl-carrier protein]  (cytosol)

31. Enoyl-[acyl-carrier-protein] reductase (NADH) (n-C18:1), EC 1.3.1.9
   H+ + NADH + Trans-3-cis-11-vacceoyl-[acyl-carrier protein] => NAD+ + Cis-octadec-11-enoyl-[acyl-carrier protein] (n-C18:1)  (cytosol)

32. Acyl-[acyl-carrier-protein] synthetase (n-C14:0), EC 6.2.1.20
   Acyl carrier protein + ATP + Tetradecanoate (n-C14:0) => AMP + Myristoyl-ACP (n-C14:0ACP) + Diphosphate  (cytosol)

33. 3-oxoacyl-[acyl-carrier-protein] synthase (n-C16:0), EC 2.3.1.86
   H+ + Malonyl-[acyl-carrier protein] + Myristoyl-ACP (n-C14:0ACP) => 3-Oxohexadecanoyl-[acyl-carrier protein] + Acyl carrier protein + CO2  (cytosol)
   Genes: WP_011564065.1 or WP_011564358.1 or WP_011564363.1

34. 3-oxoacyl-[acyl-carrier-protein] reductase (n-C16:0), EC 2.3.1.86
   3-Oxohexadecanoyl-[acyl-carrier protein] + H+ + NADPH <=> R-3-hydroxypalmitoyl-[acyl-carrier protein] + NADP+  (cytosol)
   Genes: WP_011563523.1 or WP_011564361.1 or WP_011565277.1

35. 3-hydroxyacyl-[acyl-carrier-protein] dehydratase (n-C16:0), EC 4.2.1.59
   R-3-hydroxypalmitoyl-[acyl-carrier protein] => H2O + Trans-Hexadec-2-enoyl-[acyl-carrier protein]  (cytosol)

36. Enoyl-[acyl-carrier-protein] reductase (NADH) (n-C16:0), EC 1.3.1.9
   H+ + NADH + Trans-Hexadec-2-enoyl-[acyl-carrier protein] => NAD+ + Palmitoyl-ACP (n-C16:0ACP)  (cytosol)

37. 3-oxoacyl-[acyl-carrier-protein] synthase (n-C18:0), EC 2.3.1.41
   H+ + Malonyl-[acyl-carrier protein] + Palmitoyl-ACP (n-C16:0ACP) => 3-Oxooctadecanoyl-[acyl-carrier protein] + Acyl carrier protein + CO2  (cytosol)
   Genes: WP_011564065.1 or WP_011564358.1 or WP_011564363.1

38. 3-oxoacyl-[acyl-carrier-protein] reductase (n-C18:0), EC 1.1.1.100
   3-Oxooctadecanoyl-[acyl-carrier protein] + H+ + NADPH <=> (R)-3-Hydroxyoctadecanoyl-[acyl-carrier protein] + NADP+  (cytosol)
   Genes: WP_011563523.1 or WP_011564361.1 or WP_011565277.1

39. 3-hydroxyacyl-[acyl-carrier-protein] dehydratase (n-C18:0), EC 4.2.1.61
   (R)-3-Hydroxyoctadecanoyl-[acyl-carrier protein] => H2O + Trans-octadec-2-enoyl-[acyl-carrier protein]  (cytosol)

40. Enoyl-[acyl-carrier-protein] reductase (NADH) (n-C18:0), EC 1.3.1.9
   H+ + NADH + Trans-octadec-2-enoyl-[acyl-carrier protein] => NAD+ + Octadecanoyl-ACP (n-C18:0ACP)  (cytosol)

41. Acyl-[acyl-carrier-protein] synthetase  (n-C14:1), EC 6.2.1.20
   Acyl carrier protein + ATP + Tetradecenoate (n-C14:1) => AMP + Diphosphate + Cis-tetradec-7-enoyl-[acyl-carrier protein] (n-C14:1)  (cytosol)

42. Acyl-[acyl-carrier-protein] synthetase  (n-C12:0), EC 6.2.1.
   Acyl carrier protein + ATP + Dodecanoate (n-C12:0) => AMP + Dodecanoyl-ACP (n-C12:0ACP) + Diphosphate  (cytosol)

43. 3-oxoacyl-[acyl-carrier-protein] synthase (n-C14:0), EC 2.3.1.86
   Dodecanoyl-ACP (n-C12:0ACP) + H+ + Malonyl-[acyl-carrier protein] => 3-Oxotetradecanoyl-[acyl-carrier protein] + Acyl carrier protein + CO2  (cytosol)
   Genes: WP_011564065.1 or WP_011564358.1 or WP_011564363.1

44. 3-oxoacyl-[acyl-carrier-protein] reductase (n-C14:0), EC 2.3.1.86
   3-Oxotetradecanoyl-[acyl-carrier protein] + H+ + NADPH <=> (R)-3-Hydroxytetradecanoyl-[acyl-carrier protein] + NADP+  (cytosol)
   Genes: WP_011563523.1 or WP_011564361.1 or WP_011565277.1

45. 3-oxoacyl-[acyl-carrier-protein] synthase (n-C12:0), EC 2.3.1.86
   Decanoyl-ACP (n-C10:0ACP) + H+ + Malonyl-[acyl-carrier protein] => 3-Oxododecanoyl-[acyl-carrier protein] + Acyl carrier protein + CO2  (cytosol)
   Genes: WP_011564065.1 or WP_011564358.1 or WP_011564363.1

46. 3-oxoacyl-[acyl-carrier-protein] reductase (n-C12:0), EC 2.3.1.86
   3-Oxododecanoyl-[acyl-carrier protein] + H+ + NADPH <=> (R)-3-Hydroxydodecanoyl-[acyl-carrier protein] + NADP+  (cytosol)
   Genes: WP_011563523.1 or WP_011564361.1 or WP_011565277.1

47. D-alanine-D-alanine ligase (reversible), EC 6.3.2.4
   2 D-Alanine + ATP <=> ADP + D-Alanyl-D-alanine + H+ + Phosphate  (cytosol)
   Genes: WP_041329306.1 or WP_049761358.1

48. UDP-N-acetylmuramoyl-L-alanyl-D-glutamyl-meso-2,6-diaminopimeloyl-D-alanyl-D-alanine synthetase, EC 6.3.2.10
   D-Alanyl-D-alanine + ATP + UDP-N-acetylmuramoyl-L-alanyl-D-gamma-glutamyl-meso-2,6-diaminopimelate => ADP + H+ + Phosphate + UDP-N-acetylmuramoyl-L-alanyl-D-glutamyl-meso-2,6-diaminopimeloyl-D-alanyl-D-alanine  (cytosol)
   Genes: WP_083759969.1

49. Phospho-N-acetylmuramoyl-pentapeptide-transferase (meso-2,6-diaminopimelate), EC 2.7.8.13
   Undecaprenyl phosphate + UDP-N-acetylmuramoyl-L-alanyl-D-glutamyl-meso-2,6-diaminopimeloyl-D-alanyl-D-alanine => Undecaprenyl-diphospho-N-acetylmuramoyl-L-alanyl-D-glutamyl-meso-2,6-diaminopimeloyl-D-alanyl-D-alanine + UMP  (cytosol)
   Genes: WP_011564475.1

50. UDP-N-acetylglucosamine-N-acetylmuramyl-(pentapeptide)pyrophosphoryl-undecaprenol N-acetylglucosamine transferase, EC 2.4.1.227
   UDP-N-acetyl-D-glucosamine + Undecaprenyl-diphospho-N-acetylmuramoyl-L-alanyl-D-glutamyl-meso-2,6-diaminopimeloyl-D-alanyl-D-alanine => H+ + Undecaprenyl-diphospho-N-acetylmuramoyl-(N-acetylglucosamine)-L-ala-D-glu-meso-2,6-diaminopimeloyl-D-ala-D-ala + UDP  (cytosol)
   Genes: WP_083759968.1

51. Ethanolamine ammonia-lyase, EC 4.3.1.7
   Ethanolamine => Acetaldehyde + Ammonium  (cytosol)

52. Fatty-acid-CoA ligase (decanoate transport via vectoral Co-A coupling)
   ATP [cytosol] + CoA [cytosol] + Decanoate (n-C10:0) [periplasm] + H+ [periplasm] => AMP [cytosol] + Decanoyl-CoA (n-C10:0CoA) [cytosol] + H+ [cytosol] + Diphosphate [cytosol]
   Genes: WP_011563347.1 or WP_011564681.1 or WP_011565299.1 or WP_083759998.1

53. Fatty-acid-CoA ligase (dodecanoate transport via vectoral Co-A coupling)
   ATP [cytosol] + CoA [cytosol] + Dodecanoate (n-C12:0) [periplasm] + H+ [periplasm] => AMP [cytosol] + Dodecanoyl-CoA (n-C12:0CoA) [cytosol] + H+ [cytosol] + Diphosphate [cytosol]
   Genes: WP_011563347.1 or WP_011564681.1 or WP_011565299.1 or WP_083759998.1

54. Fatty-acid-CoA ligase (tetradecanoate transport via vectoral Co-A coupling)
   ATP [cytosol] + CoA [cytosol] + H+ [periplasm] + Tetradecanoate (n-C14:0) [periplasm] => AMP [cytosol] + H+ [cytosol] + Diphosphate [cytosol] + Tetradecanoyl-CoA (n-C14:0CoA) [cytosol]
   Genes: WP_011563347.1 or WP_011564681.1 or WP_011565299.1 or WP_083759998.1

55. Fatty-acid-CoA ligase (tetradecenoate transport via vectoral Co-A coupling)
   ATP [cytosol] + CoA [cytosol] + H+ [periplasm] + Tetradecenoate (n-C14:1) [periplasm] => AMP [cytosol] + H+ [cytosol] + Diphosphate [cytosol] + Tetradecenoyl-CoA (n-C14:1CoA) [cytosol]
   Genes: WP_011563347.1 or WP_011565299.1 or WP_083759998.1

56. Fatty-acid-CoA ligase (hexadecanoate transport via vectoral Co-A coupling)
   ATP [cytosol] + CoA [cytosol] + H+ [periplasm] + Hexadecanoate (n-C16:0) [periplasm] => AMP [cytosol] + H+ [cytosol] + Palmitoyl-CoA (n-C16:0CoA) [cytosol] + Diphosphate [cytosol]
   Genes: WP_011563347.1 or WP_011564681.1 or WP_011565299.1 or WP_083759998.1

57. Fatty-acid-CoA ligase (hexadecenoate transport via vectoral Co-A coupling)
   ATP [cytosol] + CoA [cytosol] + H+ [periplasm] + Hexadecenoate (n-C16:1) [periplasm] => AMP [cytosol] + H+ [cytosol] + Hexadecenoyl-CoA (n-C16:1CoA) [cytosol] + Diphosphate [cytosol]
   Genes: WP_011563347.1 or WP_011565299.1 or WP_083759998.1

58. Fatty-acid-CoA ligase (octadecanoate transport via vectoral Co-A coupling)
   ATP [cytosol] + CoA [cytosol] + H+ [periplasm] + Octadecanoate (n-C18:0) [periplasm] => AMP [cytosol] + H+ [cytosol] + Diphosphate [cytosol] + Stearoyl-CoA (n-C18:0CoA) [cytosol]
   Genes: WP_011563347.1 or WP_011565299.1 or WP_083759998.1

59. Fatty-acid-CoA ligase (octadecenoate transport via vectoral Co-A coupling)
   ATP [cytosol] + CoA [cytosol] + H+ [periplasm] + Octadecenoate (n-C18:1) [periplasm] => AMP [cytosol] + H+ [cytosol] + Octadecenoyl-CoA (n-C18:1CoA) [cytosol] + Diphosphate [cytosol]
   Genes: WP_011563347.1 or WP_011565299.1 or WP_083759998.1

60. Fatty-acid-CoA ligase (hexanoate transport via vectoral Co-A coupling)
   ATP [cytosol] + CoA [cytosol] + H+ [periplasm] + Hexanoate (n-C6:0) [periplasm] => AMP [cytosol] + H+ [cytosol] + Hexanoyl-CoA (n-C6:0CoA) [cytosol] + Diphosphate [cytosol]
   Genes: WP_011563347.1 or WP_011564681.1 or WP_011565299.1 or WP_083759998.1

61. Fatty-acid-CoA ligase (octanoate transport via vectoral Co-A coupling)
   ATP [cytosol] + CoA [cytosol] + H+ [periplasm] + Octanoate (n-C8:0) [periplasm] => AMP [cytosol] + H+ [cytosol] + Octanoyl-CoA (n-C8:0CoA) [cytosol] + Diphosphate [cytosol]
   Genes: WP_011563347.1 or WP_011564681.1 or WP_011565299.1 or WP_083759998.1

62. Glucosamine-1-phosphate N-acetyltransferase, EC 2.3.1.157
   Acetyl-CoA + D-Glucosamine 1-phosphate => N-Acetyl-D-glucosamine 1-phosphate + CoA + H+  (cytosol)
   Genes: WP_011563115.1 or WP_011563879.1

63. UDP-N-acetylglucosamine diphosphorylase, EC 2.7.7.23
   N-Acetyl-D-glucosamine 1-phosphate + H+ + UTP => Diphosphate + UDP-N-acetyl-D-glucosamine  (cytosol)
   Genes: WP_011563115.1 or WP_011563879.1

64. UDP-N-acetylglucosamine 1-carboxyvinyltransferase, EC 2.5.1.7
   Phosphoenolpyruvate + UDP-N-acetyl-D-glucosamine => Phosphate + UDP-N-acetyl-3-O-(1-carboxyvinyl)-D-glucosamine  (cytosol)
   Genes: WP_011564614.1

65. UDP-N-acetylenolpyruvoylglucosamine reductase, EC 1.3.1.98
   H+ + NADPH + UDP-N-acetyl-3-O-(1-carboxyvinyl)-D-glucosamine => NADP+ + UDP-N-acetylmuramate  (cytosol)
   Genes: WP_083760089.1

66. UDP-N-acetylmuramoyl-L-alanine synthetase, EC 6.3.2.8
   L-Alanine + ATP + UDP-N-acetylmuramate => ADP + H+ + Phosphate + UDP-N-acetylmuramoyl-L-alanine  (cytosol)
   Genes: WP_041328922.1

67. UDP-N-acetylmuramoyl-L-alanyl-D-glutamate synthetase, EC 6.3.2.9
   ATP + D-Glutamate + UDP-N-acetylmuramoyl-L-alanine => ADP + H+ + Phosphate + UDP-N-acetylmuramoyl-L-alanyl-D-glutamate  (cytosol)
   Genes: WP_011564474.1

68. UDP-N-acetylmuramoyl-L-alanyl-D-glutamyl-meso-2,6-diaminopimelate synthetase, EC 6.3.2.13
   Meso-2,6-Diaminoheptanedioate + ATP + UDP-N-acetylmuramoyl-L-alanyl-D-glutamate => ADP + H+ + Phosphate + UDP-N-acetylmuramoyl-L-alanyl-D-gamma-glutamyl-meso-2,6-diaminopimelate  (cytosol)
   Genes: WP_011565248.1 or WP_011565935.1

69. Alpha-D-glucose cytidylyltransferase, EC 2.7.7.33
   CTP + D-Glucose 1-phosphate + H+ <=> Diphosphate + CDP-glucose  (cytosol)

70. CDP glucose 4 6 dehydratase, EC 4.2.1.45
   CDP-glucose => H2O + CDP-4-dehydro-6-deoxy-D-glucose  (cytosol)

71. CDP 4 dehydro 6 deoxyglucose reductase
   H+ + NADH + CDP-4-dehydro-6-deoxy-D-glucose => H2O + NAD+ + CDP-4-dehydro-3-6-dideoxy-D-glucose  (cytosol)

72. CDP abequose synthase
   H+ + NADH + CDP-4-dehydro-3-6-dideoxy-D-glucose => NAD+ + CDP-abequose  (cytosol)

73. Abequosyl transferase
   CDP-abequose + Undecaprenyl diphosphate galactose-rhamnose-mannose => CDP + H+ + Undecaprenyl diphosphate galactose-rhamnose-mannose-abequose  (cytosol)

74. O-antigen Acetyl-Transferase
   Acetyl-CoA + Undecaprenyl diphosphate galactose-rhamnose-mannose-abequose => CoA + Undecaprenyl diphosphate galactose-rhamnose-mannose-abequose-acetyl  (cytosol)

75. Glucose-1-phosphate thymidylyltransferase, EC 2.7.7.24
   DTTP + D-Glucose 1-phosphate + H+ => DTDPglucose + Diphosphate  (cytosol)
   Genes: WP_011566033.1 or WP_083760114.1

76. DTDPglucose 4,6-dehydratase, EC 4.2.1.46
   DTDPglucose => DTDP-4-dehydro-6-deoxy-D-glucose + H2O  (cytosol)
   Genes: WP_011563054.1 or WP_011566034.1

77. DTDP-4-dehydrorhamnose 3,5-epimerase, EC 5.1.3.13
   DTDP-4-dehydro-6-deoxy-D-glucose => DTDP-4-dehydro-6-deoxy-L-mannose  (cytosol)
   Genes: WP_011566032.1

78. DTDP-4-dehydrorhamnose reductase, EC 1.1.1.133
   DTDP-4-dehydro-6-deoxy-L-mannose + H+ + NADPH => DTDP-L-rhamnose + NADP+  (cytosol)
   Genes: WP_041329356.1

79. Rhamnosyl transferase
   DTDP-L-rhamnose + Undecaprenyl diphosphate galactose => DTDP + H+ + Undecaprenyl diphosphate galactose-rhamnose  (cytosol)

80. Mannosyl transferase
   GDP-D-mannose + Undecaprenyl diphosphate galactose-rhamnose => GDP + H+ + Undecaprenyl diphosphate galactose-rhamnose-mannose  (cytosol)

81. Glutamine-fructose-6-phosphate transaminase, EC 2.6.1.16
   D-Fructose 6-phosphate + L-Glutamine => D-Glucosamine 6-phosphate + L-Glutamate  (cytosol)
   Genes: WP_011563785.1 or WP_083760126.1

82. Phosphoglucosamine mutase, EC 5.4.2.10
   D-Glucosamine 1-phosphate <=> D-Glucosamine 6-phosphate  (cytosol)
   Genes: WP_041329098.1

83. Glutamate racemase, EC 5.1.1.3
   D-Glutamate <=> L-Glutamate  (cytosol)
   Genes: WP_011564581.1

84. Murein D,D-carboxypeptidase (murein5px4p) (periplasm), EC 3.4.16.4
   H2O + Two disacharide linked murein units, pentapeptide crosslinked tetrapeptide (A2pm->D-ala) (middle of chain) => D-Alanine + Two disacharide linked murein units, tetrapeptide corsslinked tetrapeptide (A2pm->D-ala) (middle of chain)  (extracellular space)
   Genes: WP_083760041.1

85. Murein D,D-carboxypeptidase (murein5px4px4p) (periplasm), EC 3.4.16.4
   H2O + Three disacharide linked murein units (pentapeptide crosslinked tetrapeptide (A2pm->D-ala) tetrapeptide corsslinked tetrapeptide (A2pm->D-ala)) (middle of chain) => D-Alanine + Three disacharide linked murein units (tetrapeptide crosslinked tetrapeptide (A2pm->D-ala) & tetrapeptide corsslinked tetrapeptide (A2pm->D-ala)) (middle of chain)  (extracellular space)
   Genes: WP_083760041.1

86. Murein D,D-carboxypeptidase (murein5p5p) (periplasm), EC 3.4.16.4
   H2O + Two linked disacharide pentapeptide murein units (uncrosslinked, middle of chain) => D-Alanine + Two linked disacharide pentapeptide and tetrapeptide murein units (uncrosslinked, middle of chain)  (extracellular space)
   Genes: WP_083760041.1

87. Murein D,D-carboxypeptidase (murein5p4p) (periplasm), EC 3.4.16.4
   H2O + Two linked disacharide pentapeptide and tetrapeptide murein units (uncrosslinked, middle of chain) => D-Alanine + Two linked disacharide tetrapeptide murein units (uncrosslinked, middle of chain)  (extracellular space)
   Genes: WP_083760041.1

88. Murein D,D-carboxypeptidase (murein5p3p) (periplasm), EC 3.4.16.4
   H2O + Two linked disacharide pentapeptide and tripeptide murein units (uncrosslinked, middle of chain) => D-Alanine + Two linked disacharide tetrapeptide and tripeptide murein units (uncrosslinked, middle of chain)  (extracellular space)
   Genes: WP_083760041.1

89. Myo-inositol 1-phosphatase, EC 3.1.3.25
   H2O + 1D-myo-Inositol 1-phosphate => Myo-Inositol + Phosphate  (cytosol)
   Genes: WP_011563683.1 or WP_011565250.1

90. Undecaprenyl-diphosphatase
   H2O + Undecaprenyl diphosphate => H+ + Phosphate + Undecaprenyl phosphate  (cytosol)
   Genes: WP_083759949.1

91. Undecaprenol-phosphate galactosephosphotransferase
   2 H+ + Undecaprenyl phosphate + UDPgalactose => UMP + Undecaprenyl diphosphate galactose  (cytosol)

92. UDPglucose 6-dehydrogenase, EC 1.1.1.22
   H2O + 2 NAD+ + UDPglucose => 3 H+ + 2 NADH + UDP-D-glucuronate  (cytosol)
   Genes: WP_011566027.1

93. GDP-mannose phyrophosphatase, EC 3.6.1.21
   GDP-D-mannose + H2O => GMP + 2 H+ + D-Mannose 1-phosphate  (cytosol)

94. Mannose-1-phosphate guanylyltransferase (GDP), EC 2.7.7.22
   GDP + H+ + D-Mannose 1-phosphate => GDP-D-mannose + Phosphate  (cytosol)
   Genes: WP_011563178.1 or WP_011564602.1

Genes: WP_011563523.1, WP_011564361.1, WP_011565277.1, WP_011564065.1, WP_011564358.1, WP_011564363.1, WP_041329306.1, WP_049761358.1, WP_011563347.1, WP_011564681.1, WP_011565299.1, WP_083759998.1, WP_011563115.1, WP_011563879.1, WP_011566033.1, WP_083760114.1, WP_011563785.1, WP_083760126.1, WP_011564581.1, WP_011563178.1, WP_011564602.1, WP_083760041.1, WP_011563683.1, WP_011565250.1, WP_011564475.1, WP_041329098.1, WP_011566032.1, WP_041329356.1, WP_011563054.1, WP_011566034.1, WP_011565248.1, WP_011565935.1, WP_011564614.1, WP_083759968.1, WP_011564474.1, WP_041328922.1, WP_083760089.1, WP_083759949.1, WP_011566027.1, WP_083759969.1

Subsystem: Cell Envelope Biosynthesis